Oleispira_sp_MAG_02_testmultiplegenomes (TheMEMOLab/SalmonMicrobialGenomeAtlas_SMGA): Citrate cycle (TCA cycle)
Organism: an organism or community that the file does not name
4 reactions and 4 genes.
The model file names no subsystems; reactions are grouped by the subsystem or pathway that their identifiers have in BiGG, VMH, KEGG or MetaCyc, so a group may be only a fragment of its pathway.

- H2O + Acetyl-CoA + Oxaloacetate -> H+ + CoA + Citrate in the cytosol. acetyl CoA oxaloacetate C acetyltransferase thioester hydrolysing (EC 2.3.3.1, 2.3.3.16, 2.3.3.3), encoded by Oleispira_sp._MAG_02__testmultiplegenomes.RAST.CDS.1132.
- Citrate <-> H2O + Cis-Aconitate in the cytosol. citrate hydro lyase cis aconitate forming (EC 4.2.1.3, 4.2.1.4), encoded by Oleispira_sp._MAG_02__testmultiplegenomes.RAST.CDS.2001 or Oleispira_sp._MAG_02__testmultiplegenomes.RAST.CDS.2006.
- Isocitrate <-> H2O + Cis-Aconitate in the cytosol. isocitrate hydro lyase cis aconitate forming (EC 4.2.1.3), encoded by Oleispira_sp._MAG_02__testmultiplegenomes.RAST.CDS.2006 or Oleispira_sp._MAG_02__testmultiplegenomes.RAST.CDS.2001.
- L-Malate <-> H2O + Fumarate in the cytosol. S malate hydro lyase fumarate forming (EC 4.2.1.2), encoded by Oleispira_sp._MAG_02__testmultiplegenomes.RAST.CDS.2635.

Genes: Oleispira_sp._MAG_02__testmultiplegenomes.RAST.CDS.1132, Oleispira_sp._MAG_02__testmultiplegenomes.RAST.CDS.2635, Oleispira_sp._MAG_02__testmultiplegenomes.RAST.CDS.2001, Oleispira_sp._MAG_02__testmultiplegenomes.RAST.CDS.2006